UTP and CTP de novo biosynthesis in Ruminococcus champanellensis 18P13 = JCM 17042
Subsystem of Generated by homology with MetaCyc database (JunGeng/Microbiota-D3), a genome-scale metabolic model of Ruminococcus champanellensis 18P13 = JCM 17042. It holds 3 reactions and 3 genes.

1. UMP kinase (RXN-12002), EC 2.7.4.22, 2.7.4.14
   ATP + UMP -> ADP + UDP  (system)
   Genes: pyrH

2. UDP kinase (UDPKIN-RXN), EC 2.7.4.6
   ATP + UDP -> ADP + UTP  (system)
   Genes: RUM_RS07235

3. CTP synthetase;CTP synthase (CTPSYN-RXN), EC 6.3.4.2
   ATP + L-glutamine + UTP + H2O -> ADP + CTP + L-glutamate + 2 H+ + phosphate  (system)
   Genes: RUM_RS06970

Genes: RUM_RS06970, pyrH, RUM_RS07235